One subsystem of iCN718 strain model 470.2672, a genome-scale metabolic model of Acinetobacter baumannii strain 470.2672: 8 reactions and 10 genes.

1. Alanyl-tRNA synthetase, EC 6.1.1.7
   L-Alanine + ATP C10H12N5O13P3 + TRNA(Ala) <=> L-Alanyl-tRNA(Ala) + AMP C10H12N5O7P + Diphosphate  (cytosol)
   Genes: ABAYE2595

2. Aspartate racemase, EC 5.1.1.13
   D-Aspartate <=> L-Aspartate  (cytosol)
   Genes: ABAYE1354

3. Aspartate transaminase, EC 2.6.1.1
   2-Oxoglutarate + L-Aspartate <=> L-Glutamate + Oxaloacetate  (cytosol)
   Genes: ABAYE0951

4. Aspartyl-tRNA(Asn) amidotransferase, EC 6.3.5.6
   L-Aspartyl-tRNA(Asn) + ATP C10H12N5O13P3 + L-Glutamine + H2O <=> ADP C10H12N5O10P2 + L-Asparaginyl-tRNA(Asn) + L-Glutamate + H+ + Phosphate  (cytosol)
   Genes: gatB and ABAYE0698 and ABAYE0699

5. Aspartyl-tRNA synthetase, EC 6.1.1.12, 6.1.1.23
   L-Aspartate + ATP C10H12N5O13P3 + TRNA(Asp) => AMP C10H12N5O7P + L-Aspartyl-tRNA(Asp) + Diphosphate  (cytosol)
   Genes: ABAYE0588

6. Asparagine synthase (glutamine-hydrolysing), EC 6.3.5.4
   L-Aspartate + ATP C10H12N5O13P3 + L-Glutamine + H2O => AMP C10H12N5O7P + L-Asparagine + L-Glutamate + H+ + Diphosphate  (cytosol)

7. L-asparaginase, EC 3.5.1.1, 3.5.1.38, 3.5.5.4
   L-Asparagine + H2O => L-Aspartate + Ammonium  (cytosol)
   Genes: ABAYE3351 or ABAYE2188

8. Nalpha-(beta-alanyl)-L-histidine hydrolase IR
   L-Carnosine + H2O => Beta-Alanine + L-Histidine  (cytosol)
   Genes: ABAYE1209

Genes: ABAYE0951, ABAYE0588, ABAYE2595, ABAYE3351, ABAYE2188, ABAYE1354, gatB, ABAYE0698, ABAYE0699, ABAYE1209

Subsystem: Alanine and aspartate metabolism